One subsystem of Mycoplasmoidaceae_MAG_03__testmultiplegenomes_RAST_fbamodel_SEED_model (TheMEMOLab/SalmonMicrobialGenomeAtlas_SMGA), a genome-scale metabolic model of an organism or community that the file does not name: 3 reactions.
The model file names no subsystems; reactions are grouped by the subsystem or pathway that their identifiers have in BiGG, VMH, KEGG or MetaCyc, so a group may be only a fragment of its pathway.

- L-Glutamate -> D-Glutamate in the cytosol_0. glutamate racemase (EC 5.1.1.3), encoded by unknown gene.
- D-Glutamate + ATP + UDP-N-acetylmuramoyl-L-alanine -> H+ + ADP + Phosphate + UDP-N-acetylmuramoyl-L-alanyl-D-glutamate in the cytosol_0. UDP-N-acetylmuramoyl-L-alanine:D-glutamate ligase(ADP-forming) (EC 6.3.2.9), encoded by unknown gene.
- UDP-MurNAc + L-Alanine + ATP -> H+ + ADP + Phosphate + UDP-N-acetylmuramoyl-L-alanine in the cytosol_0. UDP-N-acetylmuramate:L-alanine ligase (ADP-forming) (EC 6.3.2.8), encoded by unknown gene.

Subsystem: D-Glutamine and D-glutamate metabolism